A KEGG organism pathway
Organism: Bordetella avium (Prokaryotes > Bacteria > Betaproteobacteria > Bordetella)
Genes are placed on KEGG's reference pathway by orthology. The organism may not use every step.

[Reaction sequence 1]
Step 1: ADP => dADP. dADP + Thioredoxin disulfide + H2O <=> Thioredoxin + ADP (R02017, EC 1.17.4.1). Catalysed by ribonucleoside-diphosphate reductase alpha chain: nrdA (BAV2982); ribonucleoside-diphosphate reductase beta chain: nrdB (BAV2983).
Step 2: dADP <=> dATP. ATP + dADP <=> ADP + dATP (R01137, EC 2.7.4.6). Catalysed by nucleoside-diphosphate kinase: ndk (BAV2347).
Step 3: New starting compound: GDP => dGDP. dGDP + Thioredoxin disulfide + H2O <=> GDP + Thioredoxin (R02019, EC 1.17.4.1). Catalysed by ribonucleoside-diphosphate reductase alpha chain: nrdA; ribonucleoside-diphosphate reductase beta chain: nrdB.
Step 4: dGDP <=> dGTP. ATP + dGDP <=> ADP + dGTP (R01857, EC 2.7.4.6). Catalysed by nucleoside-diphosphate kinase: ndk.
Step 5: New starting compound: CDP => dCDP. dCDP + Thioredoxin disulfide + H2O <=> Thioredoxin + CDP (R02024, EC 1.17.4.1). Catalysed by ribonucleoside-diphosphate reductase alpha chain: nrdA; ribonucleoside-diphosphate reductase beta chain: nrdB.
Step 6: dCDP <=> dCTP. ATP + dCDP <=> ADP + dCTP (R02326, EC 2.7.4.6). Catalysed by nucleoside-diphosphate kinase: ndk.
Step 7: New starting compound: UDP <=> dUDP. dUDP + Thioredoxin disulfide + H2O <=> Thioredoxin + UDP (R02018, EC 1.17.4.1). Catalysed by ribonucleoside-diphosphate reductase alpha chain: nrdA; ribonucleoside-diphosphate reductase beta chain: nrdB.
Step 8: dUDP <=> dUTP. ATP + dUDP <=> ADP + dUTP (R02331, EC 2.7.4.6). Catalysed by nucleoside-diphosphate kinase: ndk.

[Reaction sequence 2]
Step 1: UDP <=> dUDP. Reaction R02018 (nrdA, nrdB), as in step 7 of reaction sequence 1.
Step 2: dUDP <=> dUTP. Reaction R02331 (ndk), as in step 8 of reaction sequence 1.
Step 3: dUTP => dUMP. dUTP + H2O <=> dUMP + Diphosphate (R02100, EC 3.6.1.23). Catalysed by dUTP diphosphatase: dut (BAV1402).
Step 4: dUMP => dTMP. dUMP + 5,10-Methylenetetrahydrofolate <=> Dihydrofolate + dTMP (R02101, EC 2.1.1.45). Catalysed by thymidylate synthase: thyA (BAV0507).
Step 5: dTMP => dTDP. ATP + dTMP <=> ADP + dTDP (R02094, EC 2.7.4.9). Catalysed by dTMP kinase: tmk (BAV1764).
Step 6: dTDP <=> dTTP. ATP + dTDP <=> ADP + dTTP (R02093, EC 2.7.4.6). Catalysed by nucleoside-diphosphate kinase: ndk.

[Reaction sequence 3]
Step 1: IMP => Xanthosine 5'-phosphate. IMP + NAD+ + H2O <=> Xanthosine 5'-phosphate + NADH + H+ (R01130, EC 1.1.1.205). Catalysed by IMP dehydrogenase: guaB (BAV1567).
Step 2: Xanthosine 5'-phosphate => GMP. ATP + Xanthosine 5'-phosphate + Ammonia <=> AMP + Diphosphate + GMP (R01230, EC 6.3.5.2). Catalysed by GMP synthase (glutamine-hydrolysing): guaA (BAV1568), BAV1800. Alternatively: ATP + Xanthosine 5'-phosphate + L-Glutamine + H2O <=> AMP + Diphosphate + GMP + L-Glutamate (R01231, EC 6.3.5.2). Catalysed by GMP synthase (glutamine-hydrolysing): guaA, BAV1800.
Step 3: GMP <=> GDP. ATP + GMP <=> ADP + GDP (R00332, EC 2.7.4.8). Catalysed by guanylate kinase: gmK (BAV1955).
Step 4: GDP <=> GTP. ATP + GDP <=> ADP + GTP (R00330, EC 2.7.4.6). Catalysed by nucleoside-diphosphate kinase: ndk.

[Reaction sequence 4]
Step 1: UMP <=> UDP. ATP + UMP <=> ADP + UDP (R00158, EC 2.7.4.22). Catalysed by uridylate kinase: pyrH (BAV1736).
Step 2: UDP <=> UTP. ATP + UDP <=> ADP + UTP (R00156, EC 2.7.4.6). Catalysed by nucleoside-diphosphate kinase: ndk.
Step 3: UTP => CTP. ATP + UTP + Ammonia <=> ADP + Orthophosphate + CTP (R00571, EC 6.3.4.2). Catalysed by CTP synthase: pyrG (BAV1165). Alternatively: ATP + UTP + L-Glutamine + H2O <=> ADP + Orthophosphate + CTP + L-Glutamate (R00573, EC 6.3.4.2). Catalysed by CTP synthase: pyrG.
Step 4: CTP <=> CDP. ATP + CDP <=> ADP + CTP (R00570, EC 2.7.4.6). Catalysed by nucleoside-diphosphate kinase: ndk.

[Reaction sequence 5]
Step 1: IMP => N6-(1,2-Dicarboxyethyl)-AMP. GTP + IMP + L-Aspartate <=> GDP + Orthophosphate + N6-(1,2-Dicarboxyethyl)-AMP (R01135, EC 6.3.4.4). Catalysed by adenylosuccinate synthase: purA (BAV2333).
Step 2: N6-(1,2-Dicarboxyethyl)-AMP => AMP. N6-(1,2-Dicarboxyethyl)-AMP <=> Fumarate + AMP (R01083, EC 4.3.2.2). Catalysed by adenylosuccinate lyase: purB (BAV2142).
Step 3: AMP <=> ADP. ATP + AMP <=> 2 ADP (R00127, EC 2.7.4.3). Catalysed by adenylate kinase: adk (BAV2103).
Step 4: ADP <=> ATP. ATP + NDP <=> ADP + Nucleoside triphosphate (R00331, EC 2.7.4.6). Catalysed by nucleoside-diphosphate kinase: ndk.

[Reaction sequence 6 (genes listed for only part of it)]
Step 1: AMP => IMP. Reaction R00181. No gene is listed for this step.
Step 2: IMP => Inosine. IMP + H2O <=> Inosine + Orthophosphate (R01126, EC 3.1.3.5). Catalysed by 5'-nucleotidase: BAV0323; 5'/3'-nucleotidase: surE (BAV1981).
Step 3: From the substrate of step 1: AMP => Adenosine. AMP + H2O <=> Adenosine + Orthophosphate (R00183, EC 3.1.3.5). Catalysed by 5'-nucleotidase: BAV0323; 5'/3'-nucleotidase: surE.
Step 4: Adenosine => Inosine. Adenosine + H2O <=> Inosine + Ammonia (R01560, EC 3.5.4.4). Catalysed by purine-nucleoside/S-methyl-5'-thioadenosine phosphorylase / adenosine deaminase: BAV1220.
Step 5: Inosine <=> Hypoxanthine. Inosine + Orthophosphate <=> Hypoxanthine + alpha-D-Ribose 1-phosphate (R01863, EC 2.4.2.1). Catalysed by purine-nucleoside/S-methyl-5'-thioadenosine phosphorylase / adenosine deaminase: BAV1220.
Step 6: Hypoxanthine => Xanthine. Reaction R01768 or R01769. No gene is listed for this step.
Step 7: Xanthine => Urate. Reaction R02103 or R02107. No gene is listed for this step.

[Reaction sequence 7 (genes listed for only part of it)]
Step 1: GMP => Guanosine. GMP + H2O <=> Guanosine + Orthophosphate (R01227, EC 3.1.3.5). Catalysed by 5'-nucleotidase: BAV0323; 5'/3'-nucleotidase: surE.
Step 2: Guanosine <=> Guanine. Guanosine + Orthophosphate <=> Guanine + alpha-D-Ribose 1-phosphate (R02147, EC 2.4.2.1). Catalysed by purine-nucleoside/S-methyl-5'-thioadenosine phosphorylase / adenosine deaminase: BAV1220.
Step 3: Guanine => Xanthine. Reaction R01676. No gene is listed for this step.
Step 4: Xanthine => Urate. Reaction R02103 or R02107. No gene is listed for this step.

[Further reactions]
* AMP => Adenine. AMP + H2O <=> Adenine + D-Ribose 5-phosphate (R00182, EC 3.2.2.4). Catalysed by AMP nucleosidase: amn (BAV1952).
* Adenine <=> AMP. AMP + Diphosphate <=> Adenine + 5-Phospho-alpha-D-ribose 1-diphosphate (R00190, EC 2.4.2.7). Catalysed by adenine phosphoribosyltransferase: apt (BAV3106).
* Adenine => Hypoxanthine. Adenine + H2O <=> Hypoxanthine + Ammonia (R01244, EC 3.5.4.2). Catalysed by adenine deaminase: add (BAV0774).
* dGTP => Deoxyguanosine. dGTP + H2O <=> Deoxyguanosine + Triphosphate (R01856, EC 3.1.5.1). Catalysed by dGTPase: BAV0075.
* dGMP => Deoxyguanosine. dGMP + H2O <=> Deoxyguanosine + Orthophosphate (R01968, EC 3.1.3.5). Catalysed by 5'-nucleotidase: BAV0323; 5'/3'-nucleotidase: surE.
* dGMP <=> dGDP. ATP + dGMP <=> ADP + dGDP (R02090, EC 2.7.4.8). Catalysed by guanylate kinase: gmK.
* Cytosine => Uracil. Cytosine + H2O <=> Uracil + Ammonia (R00974, EC 3.5.4.1). Catalysed by cytosine/creatinine deaminase: codA (BAV3399).
* Uracil => UMP. UMP + Diphosphate <=> Uracil + 5-Phospho-alpha-D-ribose 1-diphosphate (R00966, EC 2.4.2.9). Catalysed by uracil phosphoribosyltransferase: upp (BAV0847).
* UMP => Uridine. UMP + H2O <=> Uridine + Orthophosphate (R00963, EC 3.1.3.5). Catalysed by 5'-nucleotidase: BAV0323; 5'/3'-nucleotidase: surE.
* CMP => Cytidine. CMP + H2O <=> Cytidine + Orthophosphate (R00511, EC 3.1.3.5). Catalysed by 5'-nucleotidase: BAV0323; 5'/3'-nucleotidase: surE.
* CMP <=> CDP. ATP + CMP <=> ADP + CDP (R00512, EC 2.7.4.25). Catalysed by CMP/dCMP kinase: cmk (BAV1353).
* dUMP => dUDP. ATP + dUMP <=> ADP + dUDP (R02098, EC 2.7.4.9). Catalysed by dTMP kinase: tmk.
* dUMP => Deoxyuridine. dUMP + H2O <=> Deoxyuridine + Orthophosphate (R02102, EC 3.1.3.5). Catalysed by 5'-nucleotidase: BAV0323; 5'/3'-nucleotidase: surE.
* dCMP => Deoxycytidine. dCMP + H2O <=> Deoxycytidine + Orthophosphate (R01664, EC 3.1.3.5). Catalysed by 5'-nucleotidase: BAV0323; 5'/3'-nucleotidase: surE.
* dCMP <=> dCDP. ATP + dCMP <=> ADP + dCDP (R01665, EC 2.7.4.25). Catalysed by CMP/dCMP kinase: cmk.
* dCTP => dUTP. dCTP + H2O <=> dUTP + Ammonia (R02325, EC 3.5.4.13). Catalysed by dCTP deaminase: dcd (BAV0477).
* dTMP => Thymidine. dTMP + H2O <=> Thymidine + Orthophosphate (R01569, EC 3.1.3.5). Catalysed by 5'-nucleotidase: BAV0323; 5'/3'-nucleotidase: surE.
* dTTP => dTMP. dTTP + H2O <=> dTMP + Diphosphate (R11323, EC 3.6.1.-). Catalysed by nucleoside triphosphate pyrophosphatase: BAV2213.
* Adenosine <=> AMP. ATP + Adenosine <=> ADP + AMP (R00185, EC 2.7.1.20). Catalysed by adenosine kinase: adoK (BAV2993).
* Adenosine <=> Adenine. Adenosine + Orthophosphate <=> Adenine + alpha-D-Ribose 1-phosphate (R01561, EC 2.4.2.1). Catalysed by purine-nucleoside/S-methyl-5'-thioadenosine phosphorylase / adenosine deaminase: BAV1220.
* Xanthosine 5'-phosphate => Xanthosine. Xanthosine 5'-phosphate + H2O <=> Xanthosine + Orthophosphate (R02719, EC 3.1.3.5). Catalysed by 5'-nucleotidase: BAV0323; 5'/3'-nucleotidase: surE.
* UTP => UMP. UTP + H2O <=> UMP + Diphosphate (R00662, EC 3.6.1.-). Catalysed by nucleoside triphosphate pyrophosphatase: BAV2213.
* CTP => CMP. CTP + H2O <=> CMP + Diphosphate (R00515, EC 3.6.1.-). Catalysed by nucleoside triphosphate pyrophosphatase: BAV2213.
* XTP => Xanthosine 5'-phosphate. XTP + H2O <=> Xanthosine 5'-phosphate + Diphosphate (R02720, EC 3.6.1.66). Catalysed by XTP/dITP diphosphohydrolase: BAV1933.
* dIDP <=> dITP. ATP + dIDP <=> ADP + dITP (R03530, EC 2.7.4.6). Catalysed by nucleoside-diphosphate kinase: ndk.
* dITP => 2'-Deoxyinosine 5'-phosphate. dITP + H2O <=> 2'-Deoxyinosine 5'-phosphate + Diphosphate (R03531, EC 3.6.1.66). Catalysed by XTP/dITP diphosphohydrolase: BAV1933.
* 2'-Deoxyinosine 5'-phosphate => Deoxyinosine. 2'-Deoxyinosine 5'-phosphate + H2O <=> Deoxyinosine + Orthophosphate (R12958, EC 3.1.3.5). Catalysed by 5'-nucleotidase: BAV0323; 5'/3'-nucleotidase: surE.
* IDP <=> ITP. ATP + IDP <=> ADP + ITP (R00722, EC 2.7.4.6). Catalysed by nucleoside-diphosphate kinase: ndk.
* dAMP <=> dADP. ATP + dAMP <=> ADP + dADP (R01547, EC 2.7.4.3). Catalysed by adenylate kinase: adk.
* dAMP => Deoxyadenosine. dAMP + H2O <=> Deoxyadenosine + Orthophosphate (R02088, EC 3.1.3.5). Catalysed by 5'-nucleotidase: BAV0323; 5'/3'-nucleotidase: surE.

This pathway is Nucleotide metabolism - Bordetella avium.
KEGG pathway bav01232
Class: Pathway map

[Modules complete in this genome]
* Adenine ribonucleotide biosynthesis, IMP => ADP,ATP (M00049)
* Guanine ribonucleotide biosynthesis, IMP => GDP,GTP (M00050)
* Pyrimidine ribonucleotide biosynthesis, UMP => UDP/UTP,CDP/CTP (M00052)
* Deoxyribonucleotide biosynthesis, ADP/GDP/CDP/UDP => dATP/dGTP/dCTP/dUTP (M00053)
* Pyrimidine deoxyribonucleotide biosynthesis, UDP => dTTP (M00938)
